Leptolyngbya_sp.O-77 (paromita98/RECONSTRUCTION-OF-GENOME-SCALE-METABOLIC-MODEL): 3-methylbutanol biosynthesis (engineered)
Organism: an organism or community that the file does not name
25 reactions and 8 genes.

- NAD + Ethanol <=> H+ + NADH + Acetaldehyde in the cytosol. Ethanol:NAD+ oxidoreductase (EC 1.1.1.1), encoded by NZ_AP017367_1_4647411_4644808.
- NAD + D-erythro-3-Methylmalate => CO2 + NADH + 2-Oxobutyrate in the cytosol. (2R,3S)-3-methylmalate:NAD+ oxidoreductase (EC 1.1.1.85), encoded by NZ_AP017367_1_4547178_4548212 or NZ_AP017367_1_838960_840021.
- NAD + Glycerol <=> H+ + NADH + D-Glyceraldehyde in the cytosol. Glycerol:NAD+ oxidoreductase (EC 1.1.1.1), encoded by NZ_AP017367_1_4647411_4644808.
- H2O + Acetyl-CoA + 3-Methyl-2-oxobutanoate => H+ + CoA + 2-Isopropylmalate in the cytosol. acetyl-CoA:3-methyl-2-oxobutanoate C-acetyltransferase (thioester-hydrolysing, carboxymethyl-forming) (EC 2.3.3.13, 4.1.3.12), encoded by NZ_AP017367_1_4511385_4512956 or NZ_AP017367_1_5241428_5240325.
- 2-Isopropylmalate <=> H2O + 2-Isopropylmaleate in the cytosol. 2-Isopropylmalate hydro-lyase (EC 4.2.1.33), encoded by NZ_AP017367_1_3623572_3622988 and (NZ_AP017367_1_3627325_3625925 or NZ_AP017367_1_4548253_4549998).
- 3-Isopropylmalate <=> H2O + 2-Isopropylmaleate in the cytosol. 3-Isopropylmalate hydro-lyase (EC 4.2.1.33), encoded by NZ_AP017367_1_3623572_3622988 and (NZ_AP017367_1_3627325_3625925 or NZ_AP017367_1_4548253_4549998).
- 2-Isopropylmalate <=> 3-Isopropylmalate in the cytosol. 3-isopropylmalate dehydratase (EC 4.2.1.33), encoded by NZ_AP017367_1_3623572_3622988 and (NZ_AP017367_1_3627325_3625925 or NZ_AP017367_1_4548253_4549998).
- NAD + 3-Isopropylmalate <=> H+ + NADH + 2-isopropyl-3-oxosuccinate in the cytosol. 3-Isopropylmalate:NAD+ oxidoreductase (EC 1.1.1.85), encoded by NZ_AP017367_1_4547178_4548212 or NZ_AP017367_1_838960_840021.
- NAD + 3-Isopropylmalate => CO2 + NADH + 4MOP in the cytosol. 3-isopropylmalate dehydrogenase (EC 1.1.1.85), encoded by NZ_AP017367_1_4547178_4548212 or NZ_AP017367_1_838960_840021.
- NAD + Retinol <=> H+ + NADH + Retinal in the cytosol. Retinol:NAD+ oxidoreductase (EC 1.1.1.1), encoded by NZ_AP017367_1_4647411_4644808.
- H+ + NADH + Propanal <=> NAD + Optal in the cytosol. Propane-1,3-diol:NAD+ 1-oxidoreductase (EC 1.1.1.1), encoded by NZ_AP017367_1_4647411_4644808.
- NAD + 2-phenylethanol <=> H+ + NADH + alpha-Tolualdehyde in the cytosol. Phenylethylalcohol:NAD+ oxidoreductase (EC 1.1.1.1), encoded by NZ_AP017367_1_4647411_4644808.
- H+ + 3MOP => CO2 + 2-Methylbutanal in the cytosol. (3S)-3-Methyl-2-oxopentanoate carboxy-lyase (EC 4.1.1.72), no gene assigned.
- NAD + Tyrosol <=> H+ + NADH + 4-Hydroxyphenylacetaldehyde in the cytosol. 4-Hydroxyphenylethanol:NAD+ oxidoreductase (EC 1.1.1.1), encoded by NZ_AP017367_1_4647411_4644808.
- NAD + 5beta-Cholestane-3alpha,7alpha,26-triol <=> H+ + NADH + 3alpha,7alpha-Dihydroxy-5beta-cholestan-26-al in the cytosol. rxn03282 (EC 1.1.1.1), encoded by NZ_AP017367_1_4647411_4644808.
- NAD + 3,4-Dihydroxyphenylethyleneglycol <=> H+ + NADH + 3,4-Dihydroxymandelaldehyde in the cytosol. 3,4-Dihydroxyphenylethyleneglycol:NAD+ oxidoreductase (EC 1.1.1.1), encoded by NZ_AP017367_1_4647411_4644808.
- NAD + Isoamyl alcohol <=> H+ + NADH + 3-Methylbutanal in the cytosol. 3-Methylbutanol:NAD(P) oxidoreductase (EC 1.1.1.1), encoded by NZ_AP017367_1_4647411_4644808.
- NAD + 1-Naphthalenemethanol <=> H+ + NADH + 1-Naphthaldehyde in the cytosol. 1-hydroxymethylnaphthalene:NAD+ oxidoreductase (EC 1.1.1.1), encoded by NZ_AP017367_1_4647411_4644808.
- NAD + (2-Naphthyl)methanol <=> H+ + NADH + 2-Naphthaldehyde in the cytosol. (2-naphthyl)methanol:NAD+ oxidoreductase (EC 1.1.1.1), encoded by NZ_AP017367_1_4647411_4644808.
- H+ + NADH + Chloral hydrate => H2O + NAD + Trichloroethanol in the cytosol. Trichloroethanol:NAD+ oxidoreductase (EC 1.1.1.1), encoded by NZ_AP017367_1_4647411_4644808.
- H+ + NADH + Aldophosphamide <=> NAD + Alcophosphamide in the cytosol. alcophosphamide:NAD+ oxidoreductase (EC 1.1.1.1), encoded by NZ_AP017367_1_4647411_4644808.
- NAD + 2-Phenyl-1,3-propanediol monocarbamate <=> H+ + NADH + 3-Carbamoyl-2-phenylpropionaldehyde in the cytosol. 2-phenyl-1,3-propanediol monocarbamate:NAD+ oxidoreductase (EC 1.1.1.1), encoded by NZ_AP017367_1_4647411_4644808.
- NAD + 4-Hydroxy-5-phenyltetrahydro-1,3-oxazin-2-one <=> H+ + NADH + 5-Phenyl-1,3-oxazinane-2,4-dione in the cytosol. 4-hydroxy-5-phenyltetrahydro-1,3-oxazin-2-one:NAD+ oxidoreductase (EC 1.1.1.1), encoded by NZ_AP017367_1_4647411_4644808.
- NAD + trans-3-Chloro-2-propene-1-ol <=> H+ + NADH + 3-Chloroallyl aldehyde in the cytosol. trans-3-Chloro-2-propene-1-ol:NAD+ oxidoreductase (EC 1.1.1.1), encoded by NZ_AP017367_1_4647411_4644808.
- NAD + cis-3-Chloro-2-propene-1-ol <=> H+ + NADH + cis-3-Chloroallyl aldehyde in the cytosol. cis-3-Chloro-2-propene-1-ol:NAD+ oxidoreductase (EC 1.1.1.1), encoded by NZ_AP017367_1_4647411_4644808.

Genes: NZ_AP017367_1_4647411_4644808, NZ_AP017367_1_4547178_4548212, NZ_AP017367_1_838960_840021, NZ_AP017367_1_4511385_4512956, NZ_AP017367_1_5241428_5240325, NZ_AP017367_1_3623572_3622988, NZ_AP017367_1_3627325_3625925, NZ_AP017367_1_4548253_4549998